Organism: Rattus norvegicus
Category: Metabolic
Propagated by homology from PW024309

Summary:
A triglyceride (TG, triacylglycerol, TAG, or triacylglyceride) is an ester derived from glycerol and three fatty acids. Triglycerides are the main constituents of body fat in humans and other animals, as well as vegetable fat. They are also present in the blood to enable the bidirectional transference of adipose fat and blood glucose from the liver, and are a major component of human skin oils. (Wikipedia) De novo biosynthesis of triglycerides is also known as the phosphatidic acid pathway, and it is mainly associated with the liver and adipose tissue. All membrane-localized enzymes are coloured dark green in the image. First, dihydroxyacetone phosphate (or glycerone phosphate) from glycolysis is used by the cytosolic enzyme glycerol-3-phosphate dehydrogenase [NAD(+)] to synthesize sn-glycerol 3-phosphate. Second, the mitochondrial outer membrane enzyme glycerol-3-phosphate acyltransferase esterifies an acyl-group to the sn-1 position of sn-glycerol 3-phosphate to form 1-acyl-sn-glycerol 3-phosphate (lysophosphatidic acid or LPA). The next three steps are localized to the endoplasmic reticulum membrane. The enzyme 1-acyl-sn-glycerol-3-phosphate acyltransferase converts LPA into phosphatidic acid (1,2-diacyl-sn-glycerol 3-phosphate) by esterifying an acyl-group to the sn-2 position of the glycerol backbone. Next, magnesium-dependent phosphatidate phosphatase catalyzes the conversion of phosphatidic acid into diacylglycerol. Last, the enzyme diacylglycerol O-acyltransferase synthesizes triacylglycerol from diacylglycerol and a fatty acyl-CoA.

Reactions among these elements:
1. PA(22:1(13Z)/16:0) + Water => DG(22:1(13Z)/16:0/0:0) + Phosphate; catalysed by Phosphatidate phosphatase
2. DG(22:1(13Z)/16:0/0:0) + Osbondoyl-CoA => TG(22:1(13Z)/16:0/22:5(4Z,7Z,10Z,13Z,16Z)) + Coenzyme A; catalysed by Diacylglycerol O-acyltransferase
3. Dihydroxyacetone phosphate + NADH => Glycerol 3-phosphate + NAD; catalysed by Glycerol-3-phosphate dehydrogenase [NAD(+)], cytoplasmic
4. Erucoyl-CoA + Glycerol 3-phosphate => Coenzyme A + LysoPA(22:1(13Z)/0:0); catalysed by Glycerol-3-phosphate acyltransferase (Gpat2)

Proteins:
Glycerol-3-phosphate dehydrogenase [NAD(+)], cytoplasmic (Gpd1, Q5I0F4)

Metabolites:
Coenzyme A; DG(22:1(13Z)/16:0/0:0); Dihydroxyacetone phosphate; Erucoyl-CoA; Glycerol 3-phosphate; Hydrogen Ion; LysoPA(22:1(13Z)/0:0); NAD; NADH; Osbondoyl-CoA; PA(22:1(13Z)/16:0); Phosphate; TG(22:1(13Z)/16:0/22:5(4Z,7Z,10Z,13Z,16Z)); Water

Pathway: De Novo Triacylglycerol Biosynthesis TG(22:1(13Z)/16:0/22:5(4Z,7Z,10Z,13Z,16Z)) (PW173927)